superpathway of chorismate metabolism in Firmicutes bacterium CAG:321
Subsystem of 1263018.0 (lanl/friendlyNets), a genome-scale metabolic model of Firmicutes bacterium CAG:321. It holds 3 reactions.
The model file names no subsystems; reactions are grouped by the subsystem or pathway that their identifiers have in BiGG, VMH, KEGG or MetaCyc, so a group may be only a fragment of its pathway.

- 1-4-Dihydroxy-2-naphthoate + Farnesylfarnesylgeraniol => 2-Demethylmenaquinol 8 + CO2 + PPi in the cytosol. 1,4-dihydroxy-2-naphthoate octaprenyltransferase (EC 2.5.1.74), no gene assigned.
- S-Adenosyl-L-methionine + 2-Demethylmenaquinol 8 => S-Adenosyl-homocysteine + H+ + Menaquinol 8 in the cytosol. S-adenosylmethione:2-demthylmenaquinole methyltransferase (menaquinone 8) (EC 2.1.1.163), no gene assigned.
- S-Adenosyl-L-methionine + 2-Octaprenyl-3-methyl-5-hydroxy-6-methoxy-1,4-benzoquinone => S-Adenosyl-homocysteine + H+ + Ubiquinol-8 in the cytosol. 5-demethylubiquinone-8 methyltransferase (EC 2.1.1.64), no gene assigned.